AGORA2 Escherichia coli O91, a genome-scale metabolic model of Escherichia coli O91: subsystems with one or two reactions

Carbon fixation pathways in prokaryotes
1. 3-Hydroxypropionyl-CoA hydro-lyase
   3-hydroxypropanoyl-CoA(4-) <=> Water + acryloyl-CoA(4-)  (cytosol)
   Genes: I120_RS0101095 or I120_RS0118235

Benzoate degradation
1. 3-oxoadipyl-CoA thiolase, EC 2.3.1.174
   Coenzyme A + 3-Oxoadipyl-CoA => Acetyl-CoA + Succinyl-CoA  (cytosol)

Aminobenzoate degradation
1. 4-Nitrophenyl phosphate phosphohydrolase, EC 3.1.3.1, 3.1.3.2, 3.1.3.41
   4-nitrophenyl phosphate(2-) + Water => proton + hydrogenphosphate + 4-Hydroxynitrobenzene, p-Nitrophenol  (cytosol)
   Genes: I120_RS0110155 or I120_RS0125330
2. Acylamide aminohydrolase, EC 3.5.1.4
   Benzamide + Water => benzoate + Ammonium  (cytosol)
   Genes: I120_RS0117820

Beta-alanine metabolism
1. Aminobutyraldehyde Dehydrogenase, EC 1.2.1.-, 1.2.1.19, 1.2.1.3
   4-Aminobutanal + Water + Nicotinamide adenine dinucleotide => 4-Aminobutanoate + 2 proton + Nicotinamide adenine dinucleotide - reduced  (cytosol)
   Genes: I120_RS0123675
2. Aspartate 1-Decarboxylase, EC 4.1.1.11, 4.1.1.15
   L-aspartate + proton => beta-alanine + Carbon dioxide  (cytosol)
   Genes: 1055539.4.1712.peg

Transport, extracellular
1. Benzamide diffusion extracellular to periplasm
   Benzamide [extracellular space] <=> Benzamide [periplasm]

Biosynthesis of siderophore group nonribosomal peptides
1. isochorismatase, EC 3.3.2.1
   Water + Isochorismate => 2,3-Dihydro-2,3-dihydroxybenzoate + Pyruvate  (cytosol)
   Genes: I120_RS0112395
2. 2,3-dihydro-2,3-dihydroxybenzoate dehydrogenase, EC 1.3.1.28
   2,3-Dihydro-2,3-dihydroxybenzoate + Nicotinamide adenine dinucleotide <=> 2,3-Dihydroxybenzoate + proton + Nicotinamide adenine dinucleotide - reduced  (cytosol)
   Genes: I120_RS0112390

Nucleotide sugar metabolism
1. Glucose-1-Phosphate Thymidylyltransferase, EC 2.7.7.24
   dTTP + D-Glucose 1-phosphate + proton => dTDP-glucose(2-) + Diphosphate  (cytosol)
   Genes: I120_RS0110250 or I120_RS0117955 or I120_RS0118415
2. DTDPglucose 4, 6-Dehydratase, EC 4.2.1.46
   dTDP-glucose(2-) => dTDP-4-dehydro-6-deoxy-alpha-D-glucose(2-) + Water  (cytosol)
   Genes: I120_RS0118420 or I120_RS0117950

Heparan sulfate degradation
1. B-galactosidase (Lactulose)
   Water + Lactulose => D-Fructose + D-Galactose  (cytosol)
   Genes: 1055539.4.2585_12.peg

tRNA Charging
1. glutamyl-tRNA reductase, EC 1.2.1.70
   L-Glutamyl-tRNA(Glu) + proton + Nicotinamide adenine dinucleotide phosphate - reduced => L-Glutamate 1-semialdehyde + Nicotinamide adenine dinucleotide phosphate + tRNA (Glu)  (cytosol)
   Genes: I120_RS0115525
2. Glutamyl-tRNA synthetase, EC 6.1.1.17
   ATP + L-glutamate + tRNA (Glu) => AMP + L-Glutamyl-tRNA(Glu) + Diphosphate  (cytosol)
   Genes: I120_RS0100845

Miscellaneous
1. Carboxylic Acid Dissociation, EC 4.2.1.1
   Carbon dioxide + Water <=> proton + Bicarbonate  (cytosol)
   Genes: I120_RS0110350 or I120_RS0107005

Squalene and cholesterol synthesis
1. Isopentenyl-Diphosphate D-Isomerase, EC 5.3.3.2
   Isopentenyl diphosphate <=> Dimethylallyl diphosphate  (cytosol)
   Genes: I120_RS0103565

Oxidative phosphorylation
1. Inorganic Diphosphatase, EC 3.6.1.1
   Water + Diphosphate => proton + 2 hydrogenphosphate  (cytosol)
   Genes: I120_RS0114030

Selenoamino acid metabolism
1. Selenophosphate Synthase, EC 2.7.9.3
   ATP + Water + Selenide => AMP + hydrogenphosphate + Selenophosphate  (cytosol)
   Genes: I120_RS0105350

Naphthalene degradation
1. Acetyl-CoA:acetoacetyl-CoA transferase, alpha subunit (EC 2.8.3.8), EC 2.8.3.-
   Naphthyl-2-methyl-succinic acid + Succinyl-CoA <=> Naphthyl-2-methyl-succinyl-CoA + Succinate  (cytosol)
   Genes: I120_RS0104965 and I120_RS0104965